One subsystem of AGORA 1.03 Agrobacterium tumefaciens F2, a genome-scale metabolic model of Agrobacterium tumefaciens F2: 5 reactions and 5 genes.

1. Dimethylallyltranstransferase, EC 2.5.1.1
   Dimethylallyl diphosphate + Isopentenyl diphosphate -> Geranyl diphosphate + Diphosphate  (cytosol)
   Genes: unknown gene and (g.23531.CDS.1770 or g.23531.CDS.10) and (g.23531.CDS.1770 or g.23531.CDS.10) and (g.23531.CDS.10 or g.23531.CDS.1770)

2. Geranyltranstransferase, EC 2.5.1.10
   Geranyl diphosphate + Isopentenyl diphosphate -> Farnesyl diphosphate + Diphosphate  (cytosol)
   Genes: ((g.23531.CDS.1770 or g.23531.CDS.10) and (g.23531.CDS.1770 or g.23531.CDS.10) and (g.23531.CDS.1770 or g.23531.CDS.10) and unknown gene) or (g.23531.CDS.10 or g.23531.CDS.1770)

3. Farnesyltranstransferase, EC 2.5.1.29
   Farnesyl diphosphate + Isopentenyl diphosphate -> 2-trans,6-trans,10-trans-geranylgeranyl diphosphate(3-) + Diphosphate  (cytosol)
   Genes: (g.23531.CDS.10 or g.23531.CDS.1770) or g.23531.CDS.1954

4. Farnesyltranstransferase (Trans, Trans, Cis-Geranylgeranyl Diphosphate-Generating), EC 2.5.1.-
   Farnesyl diphosphate + Isopentenyl diphosphate -> Diphosphate + trans,trans,cis-Geranylgeranyl diphosphate  (cytosol)
   Genes: g.23531.CDS.2266

5. (S)-2,3-epoxysqualene synthase
   lanosterol -> (S)-2,3-epoxysqualene  (cytosol)
   Genes: g.23531.CDS.1987

Subsystem: Cholesterol metabolism